Tyrosine metabolism in Corynebacterium pseudotuberculosis (strain FRC41)
Subsystem of Path2Models BMID000000140780, a genome-scale metabolic model of Corynebacterium pseudotuberculosis (strain FRC41). It holds 13 reactions and 13 genes.
The model assigns no subsystems; reactions are grouped by the KEGG pathway of their KEGG reaction, so a group may be only a fragment of its pathway. Arrows are two-way because the pipeline did not curate directions.

- 2 H(+) + succinate(2-) + NADPH ⇌ 4-oxobutanoate + H2O + NADP(+) in the intracellular. Succinate-semialdehyde:NADP+ oxidoreductase (EC 1.2.1.16, 1.2.1.79), encoded by cpfrc_00640 or cpfrc_01936 or MetaCyc_GH5Y_662_MONOMER.
- 2 H(+) + NADH(2-) + succinate(2-) ⇌ 4-oxobutanoate + H2O + NAD(+) in the intracellular. Succinate-semialdehyde:NAD+ oxidoreductase (EC 1.2.1.16, 1.2.1.24), encoded by cpfrc_00640 or cpfrc_01936.
- 3,4-dihydroxyphenylethyleneglycol + NAD(+) ⇌ H(+) + NADH(2-) + 3,4-dihydroxymandelaldehyde in the intracellular. 3,4-dihydroxyphenylethyleneglycol:NAD+ oxidoreductase (EC 1.1.1.1), encoded by cpfrc_01892 or MetaCyc_GH5Y_1949_MONOMER.
- H(+) + H(+) + NADH(2-) + 3,4-dihydroxymandelate ⇌ 3,4-dihydroxymandelaldehyde + H2O + NAD(+) in the intracellular. 3,4-Dihydroxymandelaldehyde:NAD+ oxidoreductase (EC 1.2.1.3, 1.2.1.5), encoded by MetaCyc_GH5Y_1950_MONOMER.
- 2 H(+) + NADH(2-) + vanillylmandelate ⇌ 3-methoxy-4-hydroxyphenylglycolaldehyde + H2O + NAD(+) in the intracellular. 3-Methoxy-4-hydroxyphenylglycolaldehyde:NAD+ oxidoreductase (EC 1.2.1.3, 1.2.1.5), encoded by MetaCyc_GH5Y_1950_MONOMER.
- 2 H(+) + NADH(2-) + (3,4-dihydroxyphenyl)acetate ⇌ 3,4-dihydroxyphenylacetaldehyde + H2O + NAD(+) in the intracellular. 3,4-Dihydroxyphenylacetaldehyde:NAD+ oxidoreductase (EC 1.2.1.29, 1.2.1.3, 1.2.1.5), encoded by MetaCyc_GH5Y_1950_MONOMER.
- H(+) + NADH(2-) + (4-hydroxyphenyl)acetaldehyde ⇌ 2-(4-hydroxyphenyl)ethanol + NAD(+) in the intracellular. 4-Hydroxyphenylethanol:NAD+ oxidoreductase (EC 1.1.1.1, 1.1.1.90), encoded by MetaCyc_GH5Y_1949_MONOMER.
- H2O + 3-fumarylpyruvate ⇌ H(+) + pyruvate + fumarate(2-) in the intracellular. 3-fumarylpyruvate fumarylhydrolase (EC 3.7.1.-, 3.7.1.20, 3.7.1.5), encoded by cpfrc_00153.
- H2O + 4-fumarylacetoacetate(2-) ⇌ H(+) + acetoacetate + fumarate(2-) in the intracellular. 4-fumarylacetoacetate fumarylhydrolase (EC 3.7.1.2), encoded by MetaCyc_GH5Y_163_MONOMER.
- pyruvate + L-tyrosine zwitterion ⇌ 3-(4-hydroxyphenyl)pyruvate + L-alanine zwitterion in the intracellular. L-tyrosine:pyruvate aminotransferase (EC 2.6.1.58), encoded by cpfrc_00122 or cpfrc_01364 or cpfrc_01499.
- 2-oxoglutarate + L-tyrosine zwitterion ⇌ 3-(4-hydroxyphenyl)pyruvate + L-glutamate in the intracellular. L-tyrosine:2-oxoglutarate aminotransferase (EC 2.6.1.1, 2.6.1.5, 2.6.1.57, 2.6.1.9), encoded by cpfrc_00122 or cpfrc_01364 or cpfrc_01499.
- H(+) + H2O + dioxygen + L-tyrosine zwitterion ⇌ H(+) + NH4(+) + 3-(4-hydroxyphenyl)pyruvate + hydrogen peroxide in the intracellular. L-Tyrosine:oxygen oxidoreductase (deaminating) (EC 1.4.3.2), encoded by cpfrc_00122 or cpfrc_01364 or cpfrc_01499.
- H(+) + S-adenosyl-L-homocysteine + Hordenine ⇌ S-adenosyl-L-methionine + N-methyltyraminium in the intracellular. R03943 (EC 2.1.1.-), encoded by cpfrc_00602 or cpfrc_01201.